Organism: Pseudomonas aeruginosa
Category: Metabolite Pathway / Metabolic
Propagated by homology from SMP0001821

Summary
Phospholipids are membrane components in P. aeruginosa. All phospholipids contain sn-glycerol-3-phosphate esterified with fatty acids at the sn-1 and sn-2 positions. The reaction starts from a glycerone phosphate (dihydroxyacetone phosphate) produced in glycolysis. The glycerone phosphate is transformed into an sn-glycerol 3-phosphate (glycerol 3 phosphate) by NADPH-driven glycerol-3-phosphate dehydrogenase. sn-Glycerol 3-phosphate is transformed to a 1-acyl-sn-glycerol 3-phosphate (lysophosphatidic acid). This can be achieved by an sn-glycerol-3-phosphate acyltransferase that interacts either with a long-chain acyl-CoA or with an acyl-[acp]. The 1-acyl-sn-glycerol 3-phosphate is transformed into a 1,2-diacyl-sn-glycerol 3-phosphate (phosphatidic acid) through a 1-acylglycerol-3-phosphate O-acyltransferase. This compound is then converted into a CPD-diacylglycerol through a CTP phosphatidate cytididyltransferase. CPD-diacylglycerol can be transformed either into an L-1-phosphatidylserine or an L-1-phosphatidylglycerol-phosphate through a phosphatidylserine synthase or a phosphatidylglycerophosphate synthase, respectively. The L-1-phosphatidylserine transforms into L-1-phosphatidylethanolamine through a phosphatidylserine decarboxylase. On the other hand, L-1-phosphatidylglycerol-phosphate gets transformed into an L-1-phosphatidyl-glycerol through a phosphatidylglycerophosphatase. These 2 products combine to produce a cardiolipin and an ethanolamine. The L-1 phosphatidyl-glycerol can also interact with cardiolipin synthase resulting in a glycerol and a cardiolipin.

Reactions and transport
1. Dihydroxyacetone phosphate + Hydrogen Ion + NADPH => NADP + Glycerol 3-phosphate; enzyme: glycerol-3-phosphate dehydrogenase (aerobic); EC 1.1.1.94
2. acyl-[acp] + Glycerol 3-phosphate => a holo-[acyl-carrier protein] + LPA(15:0/0:0); enzyme: Glycerol-3-phosphate acyltransferase (plsB); EC 2.3.1.15
3. LPA(15:0/0:0) + acyl-[acp] => a holo-[acyl-carrier protein] + PA(15:0/12:0); EC 2.3.1.51
4. Cytidine triphosphate + PA(15:0/12:0) + Hydrogen Ion => Pyrophosphate + CDP-DG(15:0/12:0)
5. Glycerol 3-phosphate + CDP-DG(15:0/12:0) => Cytidine monophosphate + Hydrogen Ion + PGP(15:0/12:0); EC 2.7.8.5
6. Water + PGP(15:0/12:0) => PG(15:0/12:0) + Phosphate; enzyme: phosphatidylglycerophosphatase
7. 2 PG(15:0/12:0) => Glycerol + CL(15:0/12:0/15:0/12:0); enzyme: cardiolipin synthase (clsA); EC 2.7.8.-
8. L-Serine + CDP-DG(15:0/12:0) => Cytidine monophosphate + Hydrogen Ion + PS(15:0/12:0)
9. Hydrogen Ion + PS(15:0/12:0) => PE(15:0/12:0) + Carbon dioxide; enzyme: Phosphatidylserine decarboxylase proenzyme (psd)
10. PG(15:0/12:0) + PE(15:0/12:0) => Ethanolamine + CL(15:0/12:0/15:0/12:0)
11. Lauroyl-CoA + LPA(15:0/0:0) => Coenzyme A + PA(15:0/12:0)
12. Pentadecanoyl-CoA + Glycerol 3-phosphate => Coenzyme A + LPA(15:0/0:0); enzyme: Glycerol-3-phosphate acyltransferase (plsB)

Linked pathways
Glycolysis and Pyruvate Dehydrogenase (SMP0000807) via Dihydroxyacetone phosphate

Proteins
Cardiolipin synthase A (clsA, B7V5T6); acyl-[acp]; Phosphatidylserine decarboxylase proenzyme (psd, A6VD70); Glycerol-3-phosphate acyltransferase (plsB, B7V2U0)

Metabolites
CDP-DG(15:0/12:0); CL(15:0/12:0/15:0/12:0); Carbon dioxide; Coenzyme A; Cytidine monophosphate; Cytidine triphosphate; Dihydroxyacetone phosphate; Ethanolamine; Glycerol; Glycerol 3-phosphate; Hydrogen Ion; L-Serine; LPA(15:0/0:0); Lauroyl-CoA; NADP; NADPH; PA(15:0/12:0); PE(15:0/12:0); PG(15:0/12:0); PGP(15:0/12:0); PS(15:0/12:0); Pentadecanoyl-CoA; Phosphate; Pyrophosphate; Water; a holo-[acyl-carrier protein]

References
PMID 17038190, PMID 28767643, PMID 8654980, PMID 10984043, PMID 19047519

Pathway: Phospholipid Biosynthesis CL(15:0/12:0/15:0/12:0) (SMP0122089, PW123397)